Transport in Corynebacterium riegelii
Subsystem of 156976.3 (emmamglass/ProbioticsAndWomensHealth), a genome-scale metabolic model of Corynebacterium riegelii. It holds 45 reactions.
The model file names no subsystems; reactions are grouped by the subsystem or pathway that their identifiers have in BiGG, VMH, KEGG or MetaCyc, so a group may be only a fragment of its pathway.

reaction | equation | compartment | EC | gene rule | PMID
rxn29369_c: Trans-Rxnavi-26433.Ce.Brachyexp.2-Deoxyribose_2-Deoxyribose | Thyminose [extracellular] ⇌ Thyminose [cytosol] | several | - | - | -
rxn08186_c: calcium (Ca+2) transport via diffusion (extracellular to periplasm) | Ca2+ [extracellular] ⇌ Ca2+ [cytosol] | several | - | - | -
rxn08672_c: guanosine transport via diffusion (extracellular to periplasm) | Guanosine [extracellular] ⇌ Guanosine [cytosol] | several | - | - | -
rxn30532_c: Trithionate Reductase | Trithionate [extracellular] + Ubiquinol-8 [extracellular] ⇌ Sulfite [cytosol] + H2S2O3 [cytosol] + Ubiquinone-8 [cytosol] | several | - | - | -
rxn10604_c: sulfate transport exchange via proton symport | Sulfite [extracellular] + H+ [extracellular] ⇌ H+ [cytosol] + Sulfite [cytosol] | several | - | - | -
rxn13752_c: Tetrathionate Reductase | Tetrathionate [extracellular] + methymenaquinol 7 [extracellular] ⇌ 2 H2S2O3 [cytosol] + methylmenaquinone 7 [cytosol] | several | - | - | -
rxn13746_c: Sulfite Reductase (methylmenaquinone) | 3 methymenaquinol 7 [extracellular] + Sulfite [extracellular] ⇌ 3 methylmenaquinone 7 [cytosol] + 3 H2O [cytosol] + H2S [cytosol] | several | - | - | -
rxn47471_c: Cotransport of L-methionine and H+ | 2 H+ [extracellular] + 2 L-Methionine [extracellular] ⇌ 2 L-Methionine [cytosol] + 2 H+ [cytosol] | several | - | - | -
rxn08069_c: adenosine transport via diffusion (extracellular to periplasm) | Adenosine [extracellular] ⇌ Adenosine [cytosol] | several | - | - | -
rxn08233_c: Chloride/Proton Antiport | 2 Cl- [extracellular] + H+ [extracellular] ⇌ H+ [cytosol] + 2 Cl- [cytosol] | several | - | - | -
rxn08290_c: cytidine transport via diffusion (extracellular to periplasm) | Cytidine [extracellular] ⇌ Cytidine [cytosol] | several | - | - | -
rxn09166_c: Pantothenate transport via diffusion (extracellular to periplasm) | PAN [extracellular] ⇌ PAN [cytosol] | several | - | - | -
rxn40745_c: Cotransport of L-phenylalanine and H+ | 2 L-Phenylalanine [extracellular] + 2 H+ [extracellular] ⇌ 2 L-Phenylalanine [cytosol] + 2 H+ [cytosol] | several | - | - | -
rxn05245_c: Trans-Rxnbwi-115362.Ce.Maizeexp.Val_Val | L-Valine [extracellular] ⇌ L-Valine [cytosol] | several | - | - | -
rxn05663_c: Trans-Rxnbwi-115637.Ce.Maizeexp.Trp_Trp | L-Tryptophan [extracellular] + H+ [extracellular] ⇌ L-Tryptophan [cytosol] + H+ [cytosol] | several | 2.A.3.1.- | - | -
rxn29082_c: TRANS-RXN-227.cm | Citrulline [extracellular] ⇌ Citrulline [cytosol] | several | - | - | -
rxn43341_c | Oxaloacetate [extracellular] + H+ [extracellular] + 2 Na+ [extracellular] ⇌ CO2 [cytosol] + Pyruvate [cytosol] + 2 Na+ [cytosol] | several | 7.2.4.2 | - | -
rxn18579_c: ATP phosphohydrolase (polar-amino-acid-importing) | H2O [extracellular] + ATP [cytosol] + L-Tyrosine [extracellular] → ADP [cytosol] + Phosphate [cytosol] + H+ [cytosol] + L-Tyrosine [cytosol] | several | 3.6.3.21 | - | -
rxn08924_c: Mg2+-Importing Atpase | Mg [extracellular] + H2O [extracellular] + ATP [cytosol] → ADP [cytosol] + Phosphate [cytosol] + H+ [cytosol] + Mg [cytosol] | several | 3.6.3.2, 7.2.2.m | - | -
rxn05166_c: Rxnbwi-115367.Ce | Co2+ [extracellular] + H2O [extracellular] + ATP [cytosol] ⇌ ADP [cytosol] + Phosphate [cytosol] + H+ [cytosol] + Co2+ [cytosol] | several | - | - | -
rxn30504_c: Nitrite reductase (Ubiquinol-8) | H+ [extracellular] + Nitrite [extracellular] + 3 Ubiquinol-8 [extracellular] → 2 H2O [cytosol] + NH3 [cytosol] + 3 Ubiquinone-8 [cytosol] | several | - | - | -
rxn09657_c: Thiamine Transporter | H+ [extracellular] + Thiamin [extracellular] ⇌ H+ [cytosol] + Thiamin [cytosol] | several | - | - | -
rxn31585_c: Light_rxn_2 | 3 Phosphate [extracellular] + 3 ADP [cytosol] + 14 H+ [extracellular] ⇌ 3 H2O [cytosol] + 3 ATP [cytosol] + 11 H+ [cytosol] | several | - | - | -
rxn09193_c: L-proline transport via diffusion (extracellular to periplasm) | L-Proline [extracellular] ⇌ L-Proline [cytosol] | several | - | - | -
rxn34088_c: JM_Cre_733 | Oxaloacetate [extracellular] + H+ [extracellular] + Citrate [extracellular] ⇌ Oxaloacetate [cytosol] + H+ [cytosol] + Citrate [cytosol] | several | - | - | -
rxn46214_c: Cotransport of L-leucine and H+ | 2 L-Leucine [extracellular] + 2 H+ [extracellular] ⇌ 2 H+ [cytosol] + 2 L-Leucine [cytosol] | several | - | - | -
rxn08947_c: manganese transport in via permease (no H+) | Mn2+ [extracellular] ⇌ Mn2+ [cytosol] | several | - | - | -
rxn31584_c: Light_rxn_1 | 2 NADPH [cytosol] + O2 [cytosol] + 14 H+ [cytosol] → 2 H2O [extracellular] + 2 NADP [cytosol] + 12 H+ [extracellular] | several | - | - | -
COG3601_c: Pyridoxine active transporter | Pyridoxol [extracellular] + H2O [cytosol] + ATP [cytosol] → ADP [cytosol] + Phosphate [cytosol] + H+ [cytosol] + Pyridoxol [cytosol] | several | - | - | -
rxn05549_c: Monosaccharide-Transporting Atpase | Thyminose [extracellular] + H2O [extracellular] + ATP [cytosol] → ADP [cytosol] + Phosphate [cytosol] + H+ [cytosol] + Thyminose [cytosol] | several | 3.6.3.17 | - | -
rxn09693_c: Biotin uptake | H+ [extracellular] + BIOT [extracellular] ⇌ H+ [cytosol] + BIOT [cytosol] | several | - | - | -
rxn29888_c: Folate Transport (Plasma Membrane) | Folate [extracellular] ⇌ Folate [cytosol] | several | - | - | -
rxn05645_c: Riboflavin Transport In Via Proton Symport | H+ [extracellular] + Riboflavin [extracellular] ⇌ H+ [cytosol] + Riboflavin [cytosol] | several | - | - | -
rxn47074_c: Cotransport of L-cysteine and H+ | 2 H+ [extracellular] + 2 L-Cysteine [extracellular] ⇌ 2 H+ [cytosol] + 2 L-Cysteine [cytosol] | several | - | - | -
rxn05241_c: L-Isoleucine Transport In Via Sodium Symport | L-Isoleucine [extracellular] + Na+ [extracellular] ⇌ L-Isoleucine [cytosol] + Na+ [cytosol] | several | - | - | -
rxn47859_c: Cotransport of L-alanine and H+ | 2 L-Alanine [extracellular] + 2 H+ [extracellular] ⇌ 2 L-Alanine [cytosol] + 2 H+ [cytosol] | several | - | - | -
rxn42988_c: Cotransport of L-serine and H+ | 2 L-Serine [extracellular] + 2 H+ [extracellular] ⇌ 2 L-Serine [cytosol] + 2 H+ [cytosol] | several | - | - | -
rxn09307_c: L-threonine transport via diffusion (extracellular to periplasm) | L-Threonine [extracellular] ⇌ L-Threonine [cytosol] | several | - | - | -
rxn09865_c: aspartate-glutamate peroxisomal shuttle | L-Glutamate [extracellular] + L-Aspartate [extracellular] ⇌ L-Glutamate [cytosol] + L-Aspartate [cytosol] | several | - | - | -
rxn05226_c: D-Glucose Transport Via Pep:Pyr Pts | D-Glucose [extracellular] + Phosphoenolpyruvate [cytosol] → Pyruvate [cytosol] + D-glucose-6-phosphate [cytosol] | several | - | - | -
rxn27379_c: sodium independent glutamine/arginine exchange | L-Arginine [extracellular] + L-Glutamine [extracellular] ⇌ L-Arginine [cytosol] + L-Glutamine [cytosol] | several | - | - | -
rxn05305_c: L-Lysine Transport Out Via Proton Antiport Reversible | L-Lysine [extracellular] + H+ [extracellular] ⇌ L-Lysine [cytosol] + H+ [cytosol] | several | - | - | -
rxn42058_c: Cotransport of L-glycine and H+ | 2 Glycine [extracellular] + 2 H+ [extracellular] ⇌ 2 Glycine [cytosol] + 2 H+ [cytosol] | several | - | - | -
rxn05220_c: Trans-Rxnbwi-115362.Ce.Maizeexp.Asn_Asn | L-Asparagine [extracellular] ⇌ L-Asparagine [cytosol] | several | - | - | -
rxn44825_c: Cotransport of L-histidine and H+ | 2 H+ [extracellular] + 2 L-Histidine [extracellular] ⇌ 2 H+ [cytosol] + 2 L-Histidine [cytosol] | several | - | - | -